MegaModel for ASV00099;seqs=297837;samples=574 from 1 members (ModelSEED/MicrobiomeNotebooks): Purine and Pyrimidine Biosynthesis
Organism: Dorea longicatena DSM 13814
18 reactions and 27 genes.
The model file names no subsystems; reactions are grouped by the subsystem or pathway that their identifiers have in BiGG, VMH, KEGG or MetaCyc, so a group may be only a fragment of its pathway.

- L-aspartate + IMP + GTP → N6-(1,2-Dicarboxyethyl)-AMP + GDP + 2 H+ + phosphate in the cytosol. Adenylosuccinate Synthase (EC 6.3.4.4), encoded by 411462.6.1764.peg. Rhea 15756; KEGG R01135; MetaNetX MNXR95495.
- N6-(1,2-Dicarboxyethyl)-AMP ⇌ Fumarate + AMP in the cytosol. adenylsuccinate lyase (EC 4.3.2.2), encoded by 411462.6.peg.673. Rhea 16856; KEGG R01083; MetaNetX MNXR95493.
- (S)-2-[5-Amino-1-(5-phospho-D-ribosyl)imidazole-4-carboxamido]succinate ⇌ 5-Amino-1-(5-Phospho-D-ribosyl)imidazole-4-carboxamide + Fumarate in the cytosol. adenylosuccinate lyase (EC 4.3.2.2), encoded by 411462.6.peg.673. MetaNetX MNXR95494.
- 10-Formyltetrahydrofolate + 5-Amino-1-(5-Phospho-D-ribosyl)imidazole-4-carboxamide ⇌ 5-Formamido-1-(5-phospho-D-ribosyl)imidazole-4-carboxamide + 5,6,7,8-Tetrahydrofolate in the cytosol. Phosphoribosylaminoimidazolecarboxamide Formyltransferase (EC 2.1.2.3), encoded by 411462.6.1885_12.peg. Rhea 22195; KEGG R04560; MetaNetX MNXR95639.
- H2O + IMP ⇌ 5-Formamido-1-(5-phospho-D-ribosyl)imidazole-4-carboxamide in the cytosol. IMP Cyclohydrolase (EC 2.1.2.3, 3.5.4.10), encoded by 411462.6.1884.peg or 411462.6.1885_12.peg. Rhea 18448; KEGG R01127; MetaNetX MNXR100783.
- L-aspartate + Carbamoyl phosphate → N-Carbamoyl-L-aspartate + H+ + phosphate in the cytosol. aspartate carbamoyltransferase (EC 2.1.3.2), encoded by 411462.6.626_5.peg. Rhea 20016; KEGG R01397; MetaNetX MNXR96080.
- (S)-dihydroorotate + H2O ⇌ N-Carbamoyl-L-aspartate + H+ in the cytosol. Dihydroorotase (EC 3.5.2.3), encoded by 411462.6.319_6.peg. Rhea 24299; KEGG R01993; MetaNetX MNXR97428.
- ATP + L-glutamine + H2O + UTP → ADP + CTP + L-glutamate + 2 H+ + phosphate in the cytosol. CTP Synthase (Glutamine) (EC 6.3.4.2), encoded by 411462.6.203_19.peg. Rhea 26429; KEGG R00573; MetaNetX MNXR96945.
- (S)-dihydroorotate + O2 → Orotate + Hydrogen peroxide in the cytosol. (S)-Dihydroorotateoxygen oxidoreductase (EC 1.3.3.1), encoded by 411462.6.peg.1817 and 411462.6.peg.1818. MetaNetX MNXR1569.
- L-glutamine + H2O + 5-Phospho-alpha-D-ribose 1-diphosphate → 5-Phospho-beta-D-ribosylamine + L-glutamate + Diphosphate in the cytosol. Glutamine Phosphoribosyldiphosphate Amidotransferase (EC 2.4.2.14), encoded by 411462.6.674.peg. Rhea 14908; KEGG R01072; MetaNetX MNXR100287.
- H2O + IMP + NAD+ → H+ + NADH + Xanthosine 5-phosphate in the cytosol. IMP Dehydrogenase (EC 1.1.1.205), encoded by 411462.6.791_19.peg. Rhea 11711; KEGG R01130; MetaNetX MNXR100830.
- Xanthosine 5-phosphate + ATP + L-glutamine + H2O → AMP + L-glutamate + GMP + 2 H+ + Diphosphate in the cytosol. GMP Synthase (EC 6.3.5.2), encoded by 411462.6.2326_17.peg. Rhea 11683; KEGG R01231; MetaNetX MNXR100384.
- dATP + GMP ⇌ dADP + GDP in the cytosol. guanylate kinase (GMPdATP) (EC 2.7.4.8), encoded by 411462.6.peg.2596 or 411462.6.peg.619. MetaNetX MNXR69139.
- Orotidine 5-phosphate + H+ → CO2 + UMP in the cytosol. Orotidine-5-Phosphate Decarboxylase (EC 4.1.1.23), encoded by 411462.6.1819_14.peg. Rhea 11599; KEGG R00965; MetaNetX MNXR102190.
- 5-amino-1-(5-phospho-D-ribosyl)imidazole-4-carboxylate + L-aspartate + ATP → (S)-2-[5-Amino-1-(5-phospho-D-ribosyl)imidazole-4-carboxamido]succinate + ADP + H+ + phosphate in the cytosol. phosphoribosylaminoimidazolesuccinocarboxamide synthase (EC 6.3.2.6), encoded by 411462.6.2050_10.peg. MetaNetX MNXR103158.
- ATP + N2-Formyl-N1-(5-phospho-D-ribosyl)glycinamide + L-glutamine + H2O → ADP + 2-(Formamido)-N1-(5-phospho-D-ribosyl)acetamidine + L-glutamate + H+ + phosphate in the cytosol. Phosphoribosylformylglycinamidine Synthase (EC 6.3.5.3), encoded by 411462.6.1789_5_6.peg or 411462.6.1789_5_6.peg. MetaNetX MNXR103165.
- 2-(Formamido)-N1-(5-phospho-D-ribosyl)acetamidine + ATP → ADP + 5-amino-1-(5-phospho-D-ribosyl)imidazole + 2 H+ + phosphate in the cytosol. phosphoribosylaminoimidazole synthase (EC 6.3.3.1), encoded by 411462.6.1808_8.peg. MetaNetX MNXR103157.
- alpha-D-Ribose 5-phosphate + uracil ⇌ Pseudouridine 5-phosphate + H2O in the cytosol. yUMP synthetase (EC 4.2.1.70), encoded by (411462.6.peg.1111 and 411462.6.peg.1412) or (411462.6.peg.1412 and 411462.6.peg.324) or (411462.6.peg.1412 and 411462.6.peg.339) or (411462.6.peg.350 and 411462.6.peg.419 and 411462.6.peg.423 and 411462.6.peg.486 and 411462.6.peg.801) or (411462.6.peg.350 and 411462.6.peg.423 and 411462.6.peg.801) or (411462.6.peg.419 and 411462.6.peg.423 and 411462.6.peg.486). MetaNetX MNXR70083.

Genes: 411462.6.peg.673, 411462.6.1764.peg, 411462.6.1885_12.peg, 411462.6.626_5.peg, 411462.6.203_19.peg, 411462.6.peg.1817, 411462.6.peg.1818, 411462.6.319_6.peg, 411462.6.peg.2596, 411462.6.peg.619, 411462.6.674.peg, 411462.6.2326_17.peg, 411462.6.1884.peg, 411462.6.791_19.peg, 411462.6.1819_14.peg, 411462.6.1808_8.peg, 411462.6.2050_10.peg, 411462.6.1789_5_6.peg, 411462.6.peg.1111, 411462.6.peg.1412, 411462.6.peg.324, 411462.6.peg.339, 411462.6.peg.350, 411462.6.peg.419, 411462.6.peg.423, 411462.6.peg.486, 411462.6.peg.801